One subsystem of NT5044 (franciscozorrilla/melanie_screen_GEMs), a genome-scale metabolic model of an organism or community that the file does not name: 4 reactions and 2 genes.
The model file names no subsystems; reactions are grouped by the subsystem or pathway that their identifiers have in BiGG, VMH, KEGG or MetaCyc, so a group may be only a fragment of its pathway.

1. Adenylate kinase (d form)
   DAMP + DATP <-> 2 DADP  (cytosol)
   Genes: NC_017867_1_385

2. Adenylate kinase
   CMP + CTP <-> 2 CDP  (cytosol)

3. Adenylate kinase
   CTP + DCMP <-> CDP + DCDP  (cytosol)

4. Sulfate adenylyltransferase, EC 2.7.7.4
   ATP + H+ + Sulfate -> Adenosine 5'-phosphosulfate + Diphosphate  (cytosol)
   Genes: NC_017867_1_395

Subsystem: Nucleotides